Inorganic Ion Transport and Metabolism in an organism or community that the file does not name
Subsystem of M_xanthus_V4_efflux_P_Yeast (BondonMickael/M_xanthus-E_coli-Predation), a genome-scale metabolic model of an organism or community that the file does not name. It holds 6 reactions and 62 genes.
The model file names no subsystems; reactions are grouped by the subsystem or pathway that their identifiers have in BiGG, VMH, KEGG or MetaCyc, so a group may be only a fragment of its pathway.

1. potassium irreversible transport via proton symporter, EC 2.A.37.-.-
   H+ [extracellular space] + K+ [extracellular space] ⇌ H+ [cytosol] + K+ [cytosol]
   Genes: MXAN_0341
   MetaNetX MNXR100951

2. phosphate-transporting ATPase [c], EC 7.3.2.1, 3.6.3.27
   ATP [cytosol] + H2O [cytosol] + Phosphate [extracellular space] → ADP [cytosol] + H+ [cytosol] + 2 Phosphate [cytosol]
   Genes: (MXAN_4789 and MXAN_4791 and MXAN_4790 and MXAN_4788) or (MXAN_1124 and MXAN_2833 and MXAN_4074 and MXAN_0559 and MXAN_0995 and MXAN_2430 and MXAN_6402 and MXAN_3718 and MXAN_1377 and MXAN_4174 and MXAN_0596 and MXAN_2407 and MXAN_3986 and MXAN_1060 and MXAN_3208 and MXAN_7226 and MXAN_6765 and MXAN_4586 and MXAN_5712 and MXAN_5699 and MXAN_3911 and MXAN_1547 and MXAN_7145 and MXAN_1597 and MXAN_6003 and MXAN_4750 and MXAN_7144 and MXAN_1790 and MXAN_5168 and MXAN_0629 and MXAN_6475 and MXAN_0622 and MXAN_4102 and MXAN_5584 and MXAN_3908 and MXAN_0554 and MXAN_3339 and MXAN_4878 and MXAN_0250)
   MetaNetX MNXR102870

3. Copper-transporting ATPase [c], EC 3.6.3.4, 3.6.3.-
   ATP [cytosol] + Cu2+ [cytosol] + H2O [cytosol] → ADP [cytosol] + Cu2+ [extracellular space] + H+ [cytosol] + Phosphate [cytosol]
   Genes: MXAN_5794 and MXAN_6281 and MXAN_5984 and MXAN_3415 and MXAN_3421 and MXAN_3422 and MXAN_5543 and MXAN_3423 and MXAN_0979 and MXAN_4270
   MetaNetX MNXR96950

4. sulfate-transporting ATPase [c], EC 3.6.3.25
   ATP [cytosol] + H2O [cytosol] + Sulfate [extracellular space] → ADP [cytosol] + H+ [cytosol] + Phosphate [cytosol] + Sulfate [cytosol]
   Genes: MXAN_5807 or (MXAN_4820 and MXAN_4818 and MXAN_4821 and MXAN_4819)

5. K(+)-importing ATPase [c], EC 3.6.3.12, 3.6.3.10
   ATP [cytosol] + H2O [cytosol] + K+ [extracellular space] → ADP [cytosol] + H+ [cytosol] + K+ [cytosol] + Phosphate [cytosol]
   Genes: MXAN_0165 and MXAN_0164 and MXAN_0166
   Rhea 22045; MetaNetX MNXR100657

6. enterobactin Fe(III) binding (spontaneous)
   fe3 + Enterobactin ⇌ Fe-enterochlin  (extracellular space)
   MetaNetX MNXR135812